One subsystem of Path2Models BMID000000140507, a genome-scale metabolic model of Listeria monocytogenes serotype 4b (strain F2365): 13 reactions and 21 genes.
The model assigns no subsystems; reactions are grouped by the KEGG pathway of their KEGG reaction, so a group may be only a fragment of its pathway. Arrows are two-way because the pipeline did not curate directions.

1. acetyl-CoA:acetoacetyl-CoA C-acetyltransferase (thioester-hydrolysing, carboxymethyl-forming), EC 2.3.3.10, 4.1.3.5
   H(+) + CoA + (3S)-3-hydroxy-3-methylglutaryl-CoA(5-) ⇌ acetoacetyl-CoA(4-) + H2O + acetyl-CoA(4-)  (intracellular)
   Genes: LMOf2365_1434

2. Acetyl-CoA:acetyl-CoA C-acetyltransferase, EC 2.3.1.16, 2.3.1.9
   CoA + acetoacetyl-CoA(4-) ⇌ 2 acetyl-CoA(4-)  (intracellular)
   Genes: LMOf2365_1433

3. Acetyl-CoA:formate C-acetyltransferase, EC 1.97.1.4, 2.3.1.54
   CoA + pyruvate ⇌ acetyl-CoA(4-) + formate  (intracellular)
   Genes: LMOf2365_1425 or LMOf2365_1946 or LMOf2365_1073 or LMOf2365_1074 or LMOf2365_1075 or LMOf2365_1076 or LMOf2365_1388

4. pyruvate:ferredoxin 2-oxidoreductase (CoA-acetylating), EC 1.2.7.-, 1.2.7.1
   H(+) + CO(2) + reduced ferredoxin + acetyl-CoA(4-) ⇌ CoA + oxidized ferredoxin + pyruvate  (intracellular)
   Genes: LMOf2365_1073 or LMOf2365_1074 or LMOf2365_1075 or LMOf2365_1076 or LMOf2365_1388 or LMOf2365_1425 or LMOf2365_1946 or LMOf2365_0846

5. pyruvate:pyruvate acetaldehydetransferase (decarboxylating), EC 2.2.1.6, 4.1.3.18
   H(+) + 2 pyruvate ⇌ CO(2) + 2-acetyllactate  (intracellular)
   Genes: LMOf2365_2007 or LMOf2365_2008 or LMOf2365_2030

6. 2-Acetolactate carboxy-lyase, EC 4.1.1.5
   H(+) + 2-acetyllactate ⇌ CO(2) + (R)-acetoin  (intracellular)
   Genes: LMOf2365_2015

7. L-glutamate 1-carboxy-lyase (4-aminobutanoate-forming), EC 4.1.1.15, 4.1.1.19
   H(+) + L-glutamate ⇌ CO(2) + 4-aminobutanoate  (intracellular)
   Genes: LMOf2365_2334 or LMOf2365_2405

8. Succinate-semialdehyde:NAD+ oxidoreductase, EC 1.2.1.16, 1.2.1.24
   2 H(+) + NADH(2-) + succinate(2-) ⇌ 4-oxobutanoate + H2O + NAD(+)  (intracellular)
   Genes: LMOf2365_0935

9. butanal:NAD+ oxidoreductase (CoA-acylating), EC 1.2.1.10, 1.2.1.57
   H(+) + NADH(2-) + butanoyl-CoA ⇌ butanal + CoA + NAD(+)  (intracellular)
   Genes: LMOf2365_1656

10. Succinate-semialdehyde:NADP+ oxidoreductase, EC 1.2.1.16, 1.2.1.79
   2 H(+) + succinate(2-) + NADPH ⇌ 4-oxobutanoate + H2O + NADP(+)  (intracellular)
   Genes: LMOf2365_0935

11. ATP:butanoate 1-phosphotransferase, EC 2.7.2.7
   ATP + butyrate ⇌ butanoyl phosphate(2-) + ADP  (intracellular)
   Genes: LMOf2365_1387

12. butanoyl-CoA:phosphate butanoyltransferase, EC 2.3.1.19
   CoA + butanoyl phosphate(2-) ⇌ butanoyl-CoA + phosphate  (intracellular)
   Genes: LMOf2365_1386

13. Succinate:ubiquinone oxidoreductase, EC 1.3.5.1
   succinate(2-) + Ubiquinone ⇌ Ubiquinol + fumarate(2-)  (intracellular)
   Genes: LMOf2365_0376

Subsystem: Butanoate metabolism